Ether lipid metabolism in Bacteroides sp. CAG:875 & sp. 2789STDY5834845 (metagenomic species pangenome msp_0101)
Subsystem of Gut microbiome atlas model msp_0101, a genome-scale metabolic model of Bacteroides sp. CAG:875 & sp. 2789STDY5834845 (metagenomic species pangenome msp_0101). It holds 3 reactions.
The model file names no subsystems; reactions are grouped by the subsystem or pathway that their identifiers have in BiGG, VMH, KEGG or MetaCyc, so a group may be only a fragment of its pathway.

1. 1-Alkyl-2-acetyl-sn-glycero-3-phosphocholine acetohydrolase, EC 3.1.1.47
   H2O + 2-Acetyl-1-alkyl-sn-glycero-3-phosphocholine -> Acetate + H+ + 1-Alkyl-sn-glycero-3-phosphocholine  (cytosol)

2. Acetyl-CoA:1-alkyl-sn-glycero-3-phosphate 2-O-acetyltransferase, EC 2.3.1.51
   Acyl-CoA + 1-Alkyl-sn-glycero-3-phosphate -> CoA + 2-Acyl-1-alkyl-sn-glycero-3-phosphate  (cytosol)

3. Plasmenylethanolamine ethanolamine phosphohydrolase, EC 3.1.4.3
   H2O + H+ + Plasmenylethanolamine -> Phosphoethanolamine + 1-Alkenyl-2-acylglycerol  (cytosol)